A KEGG organism pathway
Organism: Candidatus Kinetoplastidibacterium blastocrithidiae TCC012E (Prokaryotes > Bacteria > Betaproteobacteria > Kinetoplastidibacterium)
The steps and any description are KEGG's general ones. This genome's genes are matched to them by orthology.

[Reaction sequence 1 (genes listed for only part of it)]
Step 1: UDP-N-acetyl-alpha-D-glucosamine => UDP-3-O-(3-hydroxytetradecanoyl)-N-acetylglucosamine. (3R)-3-Hydroxytetradecanoyl-[acyl-carrier protein] + UDP-N-acetyl-alpha-D-glucosamine <=> Acyl-carrier protein + UDP-3-O-(3-hydroxytetradecanoyl)-N-acetylglucosamine (R04567, EC 2.3.1.129). Catalysed by UDP-N-acetylglucosamine acyltransferase: BCUE_0568.
Step 2: UDP-3-O-(3-hydroxytetradecanoyl)-N-acetylglucosamine => UDP-3-O-(3-hydroxytetradecanoyl)-D-glucosamine. UDP-3-O-(3-hydroxytetradecanoyl)-N-acetylglucosamine + H2O <=> UDP-3-O-(3-hydroxytetradecanoyl)-D-glucosamine + Acetate (R04587, EC 3.5.1.108). Catalysed by UDP-3-O-[3-hydroxymyristoyl] N-acetylglucosamine deacetylase: BCUE_0862.
Step 3: UDP-3-O-(3-hydroxytetradecanoyl)-D-glucosamine => UDP-2,3-bis(3-hydroxytetradecanoyl)glucosamine. UDP-3-O-(3-hydroxytetradecanoyl)-D-glucosamine + (3R)-3-Hydroxytetradecanoyl-[acyl-carrier protein] <=> UDP-2,3-bis(3-hydroxytetradecanoyl)glucosamine + Acyl-carrier protein (R04550, EC 2.3.1.191). Catalysed by UDP-3-O-[3-hydroxymyristoyl] glucosamine N-acyltransferase: BCUE_0566.
Step 4: UDP-2,3-bis(3-hydroxytetradecanoyl)glucosamine => Lipid X. UDP-2,3-bis(3-hydroxytetradecanoyl)glucosamine + H2O <=> UMP + Lipid X (R04549, EC 3.6.1.54). Catalysed by UDP-2,3-diacylglucosamine hydrolase: BCUE_0389.
Step 5: UDP-2,3-bis(3-hydroxytetradecanoyl)glucosamine + Lipid X => Lipid A disaccharide. UDP-2,3-bis(3-hydroxytetradecanoyl)glucosamine + Lipid X <=> UDP + Lipid A disaccharide (R04606, EC 2.4.1.182). Catalysed by lipid-A-disaccharide synthase: BCUE_0569.
Step 6: Lipid A disaccharide => 2,3,2'3'-Tetrakis(3-hydroxytetradecanoyl)-D-glucosaminyl-1,6-beta-D-glucosamine 1,4'-bisphosphate. ATP + Lipid A disaccharide <=> ADP + 2,3,2'3'-Tetrakis(3-hydroxytetradecanoyl)-D-glucosaminyl-1,6-beta-D-glucosamine 1,4'-bisphosphate (R04657, EC 2.7.1.130). Catalysed by tetraacyldisaccharide 4'-kinase: BCUE_0521.
Step 7: 2,3,2'3'-Tetrakis(3-hydroxytetradecanoyl)-D-glucosaminyl-1,6-beta-D-glucosamine 1,4'-bisphosphate => 3-Deoxy-D-manno-octulosonyl-lipid IV(A). 2,3,2'3'-Tetrakis(3-hydroxytetradecanoyl)-D-glucosaminyl-1,6-beta-D-glucosamine 1,4'-bisphosphate + CMP-3-deoxy-D-manno-octulosonate <=> 3-Deoxy-D-manno-octulosonyl-lipid IV(A) + CMP (R04658, EC 2.4.99.12). Catalysed by 3-deoxy-D-manno-octulosonic-acid transferase: BCUE_0132.
Step 8: 3-Deoxy-D-manno-octulosonyl-lipid IV(A) => KDO2-lipid IVA. 3-Deoxy-D-manno-octulosonyl-lipid IV(A) + CMP-3-deoxy-D-manno-octulosonate <=> KDO2-lipid IVA + CMP (R05074, EC 2.4.99.13). Catalysed by 3-deoxy-D-manno-octulosonic-acid transferase: BCUE_0132.
Step 9: KDO2-lipid IVA => Lauroyl-KDO2-lipid IV(A). Dodecanoyl-[acyl-carrier protein] + KDO2-lipid IVA <=> Lauroyl-KDO2-lipid IV(A) + Acyl-carrier protein (R05146, EC 2.3.1.241). Catalysed by Kdo2-lipid IVA lauroyltransferase/acyltransferase: BCUE_0117.
Step 10: Lauroyl-KDO2-lipid IV(A) => KDO2-lipid A. Reaction R05075. No gene is listed for this step.

[Further reactions]
Octadecanoyl-[acyl-carrier protein] + H. pylori KDO2-lipid IVA <=> Stearoyl-KDO2-lipid IVA + Acyl-carrier protein (R12193, EC 2.3.1.-). Catalysed by Kdo2-lipid IVA lauroyltransferase/acyltransferase: BCUE_0117.
3-Deoxy-D-manno-octulosonyl-lipid IV(A) + CMP-3-deoxy-D-manno-octulosonate <=> Di[3-deoxy-D-manno-octulosonyl]-lipid IV(A) + CMP (R06285, EC 2.4.99.13). Catalysed by 3-deoxy-D-manno-octulosonic-acid transferase: BCUE_0132.

Name of this pathway: Lipopolysaccharide biosynthesis - Candidatus Kinetoplastidibacterium blastocrithidiae TCC012E
KEGG pathway kbt00540
Class: Metabolism > Glycan biosynthesis and metabolism
